Cardiolipin Biosynthesis CL(18:4(6Z,9Z,12Z,15Z)/14:0/22:5(7Z,10Z,13Z,16Z,19Z)/20:5(5Z,8Z,11Z,14Z,17Z)) (SMP0659562)

Organism: Rattus norvegicus
Category: Metabolite Pathway / Metabolic

Summary:
Cardiolipin (CL) is an important component of the inner mitochondrial membrane where it constitutes about 20% of the total lipid composition. It is essential for the optimal function of numerous enzymes that are involved in mitochondrial energy metabolism (Wikipedia). Cardiolipin biosynthesis occurs mainly in the mitochondria, but there also exists an alternative synthesis route for CDP-diacylglycerol that takes place in the endoplasmic reticulum. This second route may supplement this pathway. All membrane-localized enzymes are coloured dark green in the image. First, dihydroxyacetone phosphate (or glycerone phosphate) from glycolysis is used by the cytosolic enzyme glycerol-3-phosphate dehydrogenase [NAD(+)] to synthesize sn-glycerol 3-phosphate. Second, the mitochondrial outer membrane enzyme glycerol-3-phosphate acyltransferase esterifies an acyl-group to the sn-1 position of sn-glycerol 3-phosphate to form 1-acyl-sn-glycerol 3-phosphate (lysophosphatidic acid or LPA). Third, the enzyme 1-acyl-sn-glycerol-3-phosphate acyltransferase converts LPA into phosphatidic acid (PA or 1,2-diacyl-sn-glycerol 3-phosphate) by esterifying an acyl-group to the sn-2 position of the glycerol backbone. PA is then transferred to the inner mitochondrial membrane to continue cardiolipin synthesis. Fourth, magnesium-dependent phosphatidate cytidylyltransferase catalyzes the conversion of PA into CDP-diacylglycerol. Fifth, CDP-diacylglycerol--glycerol-3-phosphate 3-phosphatidyltransferase synthesizes phosphatidylglycerophosphate (PGP). Sixth, phosphatidylglycerophosphatase and protein-tyrosine phosphatase dephosphorylates PGP to form phosphatidylglycerol (PG). Last, cardiolipin synthase catalyzes the synthesis of cardiolipin by transferring a phosphatidyl group from a second CDP-diacylglycerol to PG. It requires a divalent metal cation cofactor.

References:
PMID 15057822, PMID 22673903, PMID 15489334, PMID 15632090